# Biosynthesis of amino acids - Francisella adeliensis
KEGG pathway fad01230
Organism: Francisella adeliensis (Prokaryotes > Bacteria > other Gammaproteobacteria > Francisella)
The steps and any description are KEGG's general ones. This genome's genes are matched to them by orthology.
Class: Pathway map

## Valine/isoleucine biosynthesis, pyruvate => valine / 2-oxobutanoate => isoleucine (module M00019, complete in this genome)
1. Pyruvate => (S)-2-Acetolactate. (S)-2-Acetolactate + CO2 <=> 2 Pyruvate (R00226, EC 2.2.1.6). Catalysed by acetolactate synthase I/II/III large subunit: ilvB (CDH04_00120), CDH04_08035; acetolactate synthase I/III small subunit: CDH04_00125.
2. (S)-2-Acetolactate <=> 3-Hydroxy-3-methyl-2-oxobutanoic acid (R05071, EC 1.1.1.86). Catalysed by ketol-acid reductoisomerase: CDH04_00300.
3. 3-Hydroxy-3-methyl-2-oxobutanoic acid => (R)-2,3-Dihydroxy-3-methylbutanoate. (R)-2,3-Dihydroxy-3-methylbutanoate + NADP+ <=> 3-Hydroxy-3-methyl-2-oxobutanoic acid + NADPH + H+ (R04440, EC 1.1.1.86). Catalysed by ketol-acid reductoisomerase: CDH04_00300.
- Alternative to steps 2-3: (S)-2-Acetolactate => (R)-2,3-Dihydroxy-3-methylbutanoate. (R)-2,3-Dihydroxy-3-methylbutanoate + NADP+ <=> (S)-2-Acetolactate + NADPH + H+ (R04439, EC 1.1.1.86). Catalysed by ketol-acid reductoisomerase: CDH04_00300.
4. (R)-2,3-Dihydroxy-3-methylbutanoate => 3-Methyl-2-oxobutanoic acid. (R)-2,3-Dihydroxy-3-methylbutanoate <=> 3-Methyl-2-oxobutanoic acid + H2O (R04441, EC 4.2.1.9). Catalysed by dihydroxy-acid dehydratase: ilvD (CDH04_00110).
5. 3-Methyl-2-oxobutanoic acid <=> L-Valine. L-Valine + 2-Oxoglutarate <=> 3-Methyl-2-oxobutanoic acid + L-Glutamate (R01214, EC 2.6.1.42). Catalysed by branched-chain amino acid aminotransferase: CDH04_00115, CDH04_06060.
6. New starting compound: 2-Oxobutanoate => (S)-2-Aceto-2-hydroxybutanoate. Pyruvate + 2-Oxobutanoate <=> (S)-2-Aceto-2-hydroxybutanoate + CO2 (R08648, EC 2.2.1.6). Catalysed by acetolactate synthase I/II/III large subunit: ilvB, CDH04_08035; acetolactate synthase I/III small subunit: CDH04_00125.
7. (S)-2-Aceto-2-hydroxybutanoate <=> (R)-3-Hydroxy-3-methyl-2-oxopentanoate (R05069, EC 1.1.1.86). Catalysed by ketol-acid reductoisomerase: CDH04_00300.
8. (R)-3-Hydroxy-3-methyl-2-oxopentanoate => (R)-2,3-Dihydroxy-3-methylpentanoate. (R)-2,3-Dihydroxy-3-methylpentanoate + NADP+ <=> (R)-3-Hydroxy-3-methyl-2-oxopentanoate + NADPH + H+ (R05068, EC 1.1.1.86). Catalysed by ketol-acid reductoisomerase: CDH04_00300.
9. (R)-2,3-Dihydroxy-3-methylpentanoate => (S)-3-Methyl-2-oxopentanoic acid. (R)-2,3-Dihydroxy-3-methylpentanoate <=> (S)-3-Methyl-2-oxopentanoic acid + H2O (R05070, EC 4.2.1.9). Catalysed by dihydroxy-acid dehydratase: ilvD.
10. (S)-3-Methyl-2-oxopentanoic acid <=> L-Isoleucine. L-Isoleucine + 2-Oxoglutarate <=> (S)-3-Methyl-2-oxopentanoic acid + L-Glutamate (R02199, EC 2.6.1.42). Catalysed by branched-chain amino acid aminotransferase: CDH04_00115, CDH04_06060.

## Histidine biosynthesis, PRPP => histidine (module M00026, complete in this genome)
1. 5-Phospho-alpha-D-ribose 1-diphosphate => 1-(5-Phospho-D-ribosyl)-ATP. 1-(5-Phospho-D-ribosyl)-ATP + Diphosphate <=> ATP + 5-Phospho-alpha-D-ribose 1-diphosphate (R01071, EC 2.4.2.17). Catalysed by ATP phosphoribosyltransferase: CDH04_03910.
2. 1-(5-Phospho-D-ribosyl)-ATP => Phosphoribosyl-AMP. 1-(5-Phospho-D-ribosyl)-ATP + H2O <=> Phosphoribosyl-AMP + Diphosphate (R04035, EC 3.6.1.31). Catalysed by phosphoribosyl-AMP cyclohydrolase / phosphoribosyl-ATP pyrophosphohydrolase: CDH04_03945.
3. Phosphoribosyl-AMP => 5-(5-Phospho-D-ribosylaminoformimino)-1-(5-phosphoribosyl)-imidazole-4-carboxamide. Phosphoribosyl-AMP + H2O <=> 5-(5-Phospho-D-ribosylaminoformimino)-1-(5-phosphoribosyl)-imidazole-4-carboxamide (R04037, EC 3.5.4.19). Catalysed by phosphoribosyl-AMP cyclohydrolase / phosphoribosyl-ATP pyrophosphohydrolase: CDH04_03945.
4. 5-(5-Phospho-D-ribosylaminoformimino)-1-(5-phosphoribosyl)-imidazole-4-carboxamide <=> N-(5'-Phospho-D-1'-ribulosylformimino)-5-amino-1-(5''-phospho-D-ribosyl)-4-imidazolecarboxamide (R04640, EC 5.3.1.16). Catalysed by phosphoribosylformimino-5-aminoimidazole carboxamide ribotide isomerase: hisA (CDH04_03935).
5. N-(5'-Phospho-D-1'-ribulosylformimino)-5-amino-1-(5''-phospho-D-ribosyl)-4-imidazolecarboxamide => D-erythro-1-(Imidazol-4-yl)glycerol 3-phosphate. N-(5'-Phospho-D-1'-ribulosylformimino)-5-amino-1-(5''-phospho-D-ribosyl)-4-imidazolecarboxamide + L-Glutamine <=> D-erythro-1-(Imidazol-4-yl)glycerol 3-phosphate + 1-(5'-Phosphoribosyl)-5-amino-4-imidazolecarboxamide + L-Glutamate (R04558, EC 4.3.2.10). Catalysed by imidazole glycerol-phosphate synthase subunit HisF: CDH04_03940; imidazole glycerol-phosphate synthase subunit HisH: hisH (CDH04_03930).
6. D-erythro-1-(Imidazol-4-yl)glycerol 3-phosphate => 3-(Imidazol-4-yl)-2-oxopropyl phosphate. D-erythro-1-(Imidazol-4-yl)glycerol 3-phosphate <=> 3-(Imidazol-4-yl)-2-oxopropyl phosphate + H2O (R03457, EC 4.2.1.19). Catalysed by imidazoleglycerol-phosphate dehydratase / histidinol-phosphatase: CDH04_03925.
7. 3-(Imidazol-4-yl)-2-oxopropyl phosphate => L-Histidinol phosphate. L-Histidinol phosphate + 2-Oxoglutarate <=> 3-(Imidazol-4-yl)-2-oxopropyl phosphate + L-Glutamate (R03243, EC 2.6.1.9). Catalysed by histidinol-phosphate aminotransferase: hisC (CDH04_03920).
8. L-Histidinol phosphate => L-Histidinol. L-Histidinol phosphate + H2O <=> L-Histidinol + Orthophosphate (R03013, EC 3.1.3.15). Catalysed by imidazoleglycerol-phosphate dehydratase / histidinol-phosphatase: CDH04_03925.
9. L-Histidinol => L-Histidinal. L-Histidinol + NAD+ <=> L-Histidinal + NADH + H+ (R03012, EC 1.1.1.23). Catalysed by histidinol dehydrogenase: hisD (CDH04_03915).
10. L-Histidinal => L-Histidine. L-Histidinal + H2O + NAD+ <=> L-Histidine + NADH + H+ (R01163, EC 1.1.1.23). Catalysed by histidinol dehydrogenase: hisD.

## Shikimate pathway, phosphoenolpyruvate + erythrose-4P => chorismate (module M00022, complete in this genome)
1. Phosphoenolpyruvate + D-Erythrose 4-phosphate => 2-Dehydro-3-deoxy-D-arabino-heptonate 7-phosphate. Phosphoenolpyruvate + D-Erythrose 4-phosphate + H2O <=> 2-Dehydro-3-deoxy-D-arabino-heptonate 7-phosphate + Orthophosphate (R01826, EC 2.5.1.54). Catalysed by 3-deoxy-7-phosphoheptulonate synthase: CDH04_05795.
2. 2-Dehydro-3-deoxy-D-arabino-heptonate 7-phosphate => 3-Dehydroquinate. 2-Dehydro-3-deoxy-D-arabino-heptonate 7-phosphate <=> 3-Dehydroquinate + Orthophosphate (R03083, EC 4.2.3.4). Catalysed by 3-dehydroquinate synthase: CDH04_05925.
3. 3-Dehydroquinate => 3-Dehydroshikimate. 3-Dehydroquinate <=> 3-Dehydroshikimate + H2O (R03084, EC 4.2.1.10). Catalysed by 3-dehydroquinate dehydratase II: aroQ (CDH04_06745).
4. 3-Dehydroshikimate => Shikimate. Shikimate + NADP+ <=> 3-Dehydroshikimate + NADPH + H+ (R02413, EC 1.1.1.25). Catalysed by shikimate dehydrogenase: CDH04_00060.
5. Shikimate => Shikimate 3-phosphate. ATP + Shikimate <=> ADP + Shikimate 3-phosphate (R02412, EC 2.7.1.71). Catalysed by shikimate kinase: CDH04_05930.
6. Shikimate 3-phosphate => 5-O-(1-Carboxyvinyl)-3-phosphoshikimate. Phosphoenolpyruvate + Shikimate 3-phosphate <=> Orthophosphate + 5-O-(1-Carboxyvinyl)-3-phosphoshikimate (R03460, EC 2.5.1.19). Catalysed by 3-phosphoshikimate 1-carboxyvinyltransferase: aroA (CDH04_07310).
7. 5-O-(1-Carboxyvinyl)-3-phosphoshikimate => Chorismate. 5-O-(1-Carboxyvinyl)-3-phosphoshikimate <=> Chorismate + Orthophosphate (R01714, EC 4.2.3.5). Catalysed by chorismate synthase: CDH04_06675.

## Tryptophan biosynthesis, chorismate => tryptophan (module M00023, complete in this genome)
1. Chorismate => Anthranilate. Chorismate + Ammonia <=> Anthranilate + Pyruvate + H2O (R00985, EC 4.1.3.27). Catalysed by anthranilate synthase component I: CDH04_09760; anthranilate synthase component II: CDH04_04965, CDH04_09755. Alternatively: Chorismate + L-Glutamine <=> Anthranilate + Pyruvate + L-Glutamate (R00986, EC 4.1.3.27). Catalysed by anthranilate synthase component I: CDH04_09760; anthranilate synthase component II: CDH04_04965, CDH04_09755.
2. Anthranilate => N-(5-Phospho-D-ribosyl)anthranilate. N-(5-Phospho-D-ribosyl)anthranilate + Diphosphate <=> Anthranilate + 5-Phospho-alpha-D-ribose 1-diphosphate (R01073, EC 2.4.2.18). Catalysed by anthranilate phosphoribosyltransferase: trpD (CDH04_09750).
3. N-(5-Phospho-D-ribosyl)anthranilate <=> 1-(2-Carboxyphenylamino)-1-deoxy-D-ribulose 5-phosphate (R03509, EC 5.3.1.24). Catalysed by indole-3-glycerol phosphate synthase / phosphoribosylanthranilate isomerase: CDH04_09415.
4. 1-(2-Carboxyphenylamino)-1-deoxy-D-ribulose 5-phosphate => Indoleglycerol phosphate. 1-(2-Carboxyphenylamino)-1-deoxy-D-ribulose 5-phosphate <=> Indoleglycerol phosphate + CO2 + H2O (R03508, EC 4.1.1.48). Catalysed by indole-3-glycerol phosphate synthase / phosphoribosylanthranilate isomerase: CDH04_09415.
5. Indoleglycerol phosphate => L-Tryptophan. L-Serine + Indoleglycerol phosphate <=> L-Tryptophan + D-Glyceraldehyde 3-phosphate + H2O (R02722, EC 4.2.1.20). Catalysed by tryptophan synthase alpha chain: CDH04_09505; tryptophan synthase beta chain: trpB (CDH04_09500).

## Glycolysis, core module involving three-carbon compounds (module M00002, complete in this genome)
1. Glycerone phosphate <=> D-Glyceraldehyde 3-phosphate. D-Glyceraldehyde 3-phosphate <=> Glycerone phosphate (R01015, EC 5.3.1.1). Catalysed by triosephosphate isomerase (TIM): CDH04_08975.
2. D-Glyceraldehyde 3-phosphate <=> 3-Phospho-D-glyceroyl phosphate. D-Glyceraldehyde 3-phosphate + Orthophosphate + NAD+ <=> 3-Phospho-D-glyceroyl phosphate + NADH + H+ (R01061, EC 1.2.1.12). Catalysed by glyceraldehyde 3-phosphate dehydrogenase (phosphorylating): gap (CDH04_07650).
3. 3-Phospho-D-glyceroyl phosphate <=> 3-Phospho-D-glycerate. ATP + 3-Phospho-D-glycerate <=> ADP + 3-Phospho-D-glyceroyl phosphate (R01512, EC 2.7.2.3). Catalysed by phosphoglycerate kinase: pgk (CDH04_07645).
4. 3-Phospho-D-glycerate <=> 2-Phospho-D-glycerate. 2-Phospho-D-glycerate <=> 3-Phospho-D-glycerate (R01518, EC 5.4.2.12). Catalysed by 2,3-bisphosphoglycerate-independent phosphoglycerate mutase: CDH04_07580.
5. 2-Phospho-D-glycerate <=> Phosphoenolpyruvate. 2-Phospho-D-glycerate <=> Phosphoenolpyruvate + H2O (R00658, EC 4.2.1.11). Catalysed by enolase 1/2/3: CDH04_06140.
6. Phosphoenolpyruvate => Pyruvate. ATP + Pyruvate <=> ADP + Phosphoenolpyruvate (R00200, EC 2.7.1.40). Catalysed by pyruvate kinase: pyk (CDH04_07640).

## Threonine biosynthesis, aspartate => homoserine => threonine (module M00018, complete in this genome)
1. L-Aspartate => 4-Phospho-L-aspartate. ATP + L-Aspartate <=> ADP + 4-Phospho-L-aspartate (R00480, EC 2.7.2.4). Catalysed by aspartate kinase: CDH04_01405, CDH04_04795; bifunctional aspartokinase / homoserine dehydrogenase 1: CDH04_07980.
2. 4-Phospho-L-aspartate => L-Aspartate 4-semialdehyde. L-Aspartate 4-semialdehyde + Orthophosphate + NADP+ <=> 4-Phospho-L-aspartate + NADPH + H+ (R02291, EC 1.2.1.11). Catalysed by aspartate-semialdehyde dehydrogenase: asd (CDH04_01410).
3. L-Aspartate 4-semialdehyde => L-Homoserine. L-Homoserine + NAD+ <=> L-Aspartate 4-semialdehyde + NADH + H+ (R01773, EC 1.1.1.3). Catalysed by bifunctional aspartokinase / homoserine dehydrogenase 1: CDH04_07980. Alternatively: L-Homoserine + NADP+ <=> L-Aspartate 4-semialdehyde + NADPH + H+ (R01775, EC 1.1.1.3). Catalysed by bifunctional aspartokinase / homoserine dehydrogenase 1: CDH04_07980.
4. L-Homoserine => O-Phospho-L-homoserine. ATP + L-Homoserine <=> ADP + O-Phospho-L-homoserine (R01771, EC 2.7.1.39). Catalysed by homoserine kinase: CDH04_07975.
5. O-Phospho-L-homoserine => L-Threonine. O-Phospho-L-homoserine + H2O <=> L-Threonine + Orthophosphate (R01466, EC 4.2.3.1). Catalysed by threonine synthase: thrC (CDH04_00105), CDH04_07970.

## Pentose phosphate pathway, non-oxidative phase, fructose-6P => ribose-5P (module M00007, complete in this genome)
1. D-Fructose 6-phosphate + D-Glyceraldehyde 3-phosphate <=> D-Erythrose 4-phosphate + D-Xylulose 5-phosphate (R01067, EC 2.2.1.1). Catalysed by transketolase: tkt (CDH04_07655).
2. D-Erythrose 4-phosphate + D-Fructose 6-phosphate <=> Sedoheptulose 7-phosphate + D-Glyceraldehyde 3-phosphate. Sedoheptulose 7-phosphate + D-Glyceraldehyde 3-phosphate <=> D-Erythrose 4-phosphate + D-Fructose 6-phosphate (R08575, EC 2.2.1.2). Catalysed by transaldolase: CDH04_02935.
3. Sedoheptulose 7-phosphate + D-Glyceraldehyde 3-phosphate <=> D-Ribose 5-phosphate + D-Xylulose 5-phosphate (R01641, EC 2.2.1.1). Catalysed by transketolase: tkt.
4. D-Xylulose 5-phosphate <=> D-Ribulose 5-phosphate. D-Ribulose 5-phosphate <=> D-Xylulose 5-phosphate (R01529, EC 5.1.3.1). Catalysed by ribulose-phosphate 3-epimerase: rpe (CDH04_04365).
5. D-Ribulose 5-phosphate <=> D-Ribose 5-phosphate. Reaction R01056. No gene is listed for this step.

## Serine biosynthesis, glycerate-3P => serine (module M00020, complete in this genome)
1. 3-Phospho-D-glycerate <=> 3-Phosphonooxypyruvate. 3-Phospho-D-glycerate + NAD+ <=> 3-Phosphonooxypyruvate + NADH + H+ (R01513, EC 1.1.1.95). Catalysed by D-3-phosphoglycerate dehydrogenase / 2-oxoglutarate reductase: CDH04_04210.
2. 3-Phosphonooxypyruvate <=> O-Phospho-L-serine. O-Phospho-L-serine + 2-Oxoglutarate <=> 3-Phosphonooxypyruvate + L-Glutamate (R04173, EC 2.6.1.52). Catalysed by phosphoserine aminotransferase: CDH04_05540.
3. O-Phospho-L-serine => L-Serine. O-Phospho-L-serine + H2O <=> L-Serine + Orthophosphate (R00582, EC 3.1.3.3). Catalysed by phosphoserine phosphatase: CDH04_06625.

## Citrate cycle, first carbon oxidation, oxaloacetate => 2-oxoglutarate (module M00010, complete in this genome)
1. Oxaloacetate + Acetyl-CoA => Citrate. Citrate + CoA <=> Acetyl-CoA + H2O + Oxaloacetate (R00351, EC 2.3.3.1). Catalysed by citrate synthase: CDH04_09020.
2. Citrate => Isocitrate. Citrate <=> cis-Aconitate + H2O (R01325, EC 4.2.1.3). Catalysed by aconitate hydratase A / 2-methylisocitrate dehydratase: acnA (CDH04_00290). Then: Isocitrate <=> cis-Aconitate + H2O (R01900, EC 4.2.1.3). Catalysed by aconitate hydratase A / 2-methylisocitrate dehydratase: acnA. Alternatively: Citrate <=> Isocitrate (R01324, EC 4.2.1.3). Catalysed by aconitate hydratase A / 2-methylisocitrate dehydratase: acnA.
3. Isocitrate => 2-Oxoglutarate. Isocitrate + NADP+ <=> Oxalosuccinate + NADPH + H+ (R01899, EC 1.1.1.42). Catalysed by isocitrate dehydrogenase: CDH04_02650. Then: Oxalosuccinate <=> 2-Oxoglutarate + CO2 (R00268, EC 1.1.1.42). Catalysed by isocitrate dehydrogenase: CDH04_02650. Alternatively: Isocitrate + NADP+ <=> 2-Oxoglutarate + CO2 + NADPH + H+ (R00267, EC 1.1.1.42). Catalysed by isocitrate dehydrogenase: CDH04_02650.

## Arginine biosynthesis, ornithine => arginine (module M00844, complete in this genome)
1. Carbamoyl phosphate + L-Ornithine => L-Citrulline. Carbamoyl phosphate + L-Ornithine <=> Orthophosphate + L-Citrulline (R01398, EC 2.1.3.3). Catalysed by ornithine carbamoyltransferase: CDH04_08865.
2. L-Citrulline + L-Aspartate => N-(L-Arginino)succinate. ATP + L-Citrulline + L-Aspartate <=> AMP + Diphosphate + N-(L-Arginino)succinate (R01954, EC 6.3.4.5). Catalysed by argininosuccinate synthase: CDH04_08870.
3. N-(L-Arginino)succinate => L-Arginine + Fumarate. N-(L-Arginino)succinate <=> Fumarate + L-Arginine (R01086, EC 4.3.2.1). Catalysed by argininosuccinate lyase: argH (CDH04_08875).

## Cysteine biosynthesis, serine => cysteine (module M00021, complete in this genome)
1. L-Serine => O-Acetyl-L-serine. L-Serine + Acetyl-CoA <=> O-Acetyl-L-serine + CoA (R00586, EC 2.3.1.30). Catalysed by serine O-acetyltransferase: CDH04_03955, CDH04_09385.
2. O-Acetyl-L-serine + Hydrogen sulfide => L-Cysteine. O-Acetyl-L-serine + Hydrogen sulfide <=> L-Cysteine + Acetate (R00897, EC 2.5.1.47). Catalysed by cysteine synthase: cysK (CDH04_03950).

## Lysine biosynthesis, succinyl-DAP pathway, aspartate => lysine (module M00016, partly present)
1. L-Aspartate => 4-Phospho-L-aspartate. Reaction R00480 (CDH04_01405, CDH04_04795, CDH04_07980), as in step 1 of module M00018.
2. 4-Phospho-L-aspartate => L-Aspartate 4-semialdehyde. Reaction R02291 (asd), as in step 2 of module M00018.
3. L-Aspartate 4-semialdehyde => (2S,4S)-4-Hydroxy-2,3,4,5-tetrahydrodipicolinate. L-Aspartate 4-semialdehyde + Pyruvate <=> (2S,4S)-4-Hydroxy-2,3,4,5-tetrahydrodipicolinate + H2O (R10147, EC 4.3.3.7). Catalysed by 4-hydroxy-tetrahydrodipicolinate synthase: CDH04_01395.
4. (2S,4S)-4-Hydroxy-2,3,4,5-tetrahydrodipicolinate => 2,3,4,5-Tetrahydrodipicolinate. 2,3,4,5-Tetrahydrodipicolinate + NAD+ + H2O <=> (2S,4S)-4-Hydroxy-2,3,4,5-tetrahydrodipicolinate + NADH + H+ (R04198, EC 1.17.1.8). Catalysed by 4-hydroxy-tetrahydrodipicolinate reductase: CDH04_01400. Alternatively: 2,3,4,5-Tetrahydrodipicolinate + NADP+ + H2O <=> (2S,4S)-4-Hydroxy-2,3,4,5-tetrahydrodipicolinate + NADPH + H+ (R04199, EC 1.17.1.8). Catalysed by 4-hydroxy-tetrahydrodipicolinate reductase: CDH04_01400.
5. 2,3,4,5-Tetrahydrodipicolinate => N-Succinyl-2-L-amino-6-oxoheptanedioate. Succinyl-CoA + 2,3,4,5-Tetrahydrodipicolinate + H2O <=> CoA + N-Succinyl-2-L-amino-6-oxoheptanedioate (R04365, EC 2.3.1.117). Catalysed by 2,3,4,5-tetrahydropyridine-2,6-dicarboxylate N-succinyltransferase: CDH04_01390.
6. N-Succinyl-2-L-amino-6-oxoheptanedioate => N-Succinyl-LL-2,6-diaminoheptanedioate. Reaction R04475. No gene is listed for this step.
7. N-Succinyl-LL-2,6-diaminoheptanedioate => LL-2,6-Diaminoheptanedioate. Reaction R02734. No gene is listed for this step.
8. LL-2,6-Diaminoheptanedioate => meso-2,6-Diaminoheptanedioate. Reaction R02735. No gene is listed for this step.
9. meso-2,6-Diaminoheptanedioate => L-Lysine. meso-2,6-Diaminoheptanedioate <=> L-Lysine + CO2 (R00451, EC 4.1.1.20). Catalysed by diaminopimelate decarboxylase: CDH04_01385, lysA (CDH04_06390).

## Ornithine biosynthesis, glutamate => ornithine (module M00028, partly present)
1. L-Glutamate => N-Acetyl-L-glutamate. Acetyl-CoA + L-Glutamate <=> CoA + N-Acetyl-L-glutamate (R00259, EC 2.3.1.1). Catalysed by glutamate N-acetyltransferase / amino-acid N-acetyltransferase: CDH04_08855.
2. N-Acetyl-L-glutamate => N-Acetyl-L-glutamate 5-phosphate. ATP + N-Acetyl-L-glutamate <=> ADP + N-Acetyl-L-glutamate 5-phosphate (R02649, EC 2.7.2.8). Catalysed by acetylglutamate kinase: argB (CDH04_08860).
3. N-Acetyl-L-glutamate 5-phosphate => N-Acetyl-L-glutamate 5-semialdehyde. N-Acetyl-L-glutamate 5-semialdehyde + Orthophosphate + NADP+ <=> N-Acetyl-L-glutamate 5-phosphate + NADPH + H+ (R03443, EC 1.2.1.38). Catalysed by N-acetyl-gamma-glutamyl-phosphate reductase: argC (CDH04_08850).
4. N-Acetyl-L-glutamate 5-semialdehyde => N-Acetylornithine. Reaction R02283. No gene is listed for this step.
5. N-Acetylornithine => L-Ornithine. N-Acetylornithine + L-Glutamate <=> L-Ornithine + N-Acetyl-L-glutamate (R02282, EC 2.3.1.35). Catalysed by glutamate N-acetyltransferase / amino-acid N-acetyltransferase: CDH04_08855.

## Phenylalanine biosynthesis, chorismate => phenylpyruvate => phenylalanine (module M00024, partly present)
1. Chorismate <=> Prephenate (R01715, EC 5.4.99.5). Catalysed by chorismate mutase: CDH04_01540; chorismate mutase: aroH (CDH04_01715); chorismate mutase / prephenate dehydrogenase: CDH04_00925.
2. Prephenate => Phenylpyruvate. Prephenate <=> Phenylpyruvate + H2O + CO2 (R01373, EC 4.2.1.51, 4.2.1.91). Catalysed by cyclohexadienyl dehydratase: CDH04_08840; prephenate dehydratase: CDH04_06575.
3. Phenylpyruvate => L-Phenylalanine. L-Phenylalanine + 2-Oxoglutarate <=> Phenylpyruvate + L-Glutamate (R00694, EC 2.6.1.1, 2.6.1.9). Catalysed by aspartate aminotransferase: CDH04_01415, CDH04_04630, CDH04_09580; histidinol-phosphate aminotransferase: hisC.

## Tyrosine biosynthesis, chorismate => HPP => tyrosine (module M00025, partly present)
1. Chorismate => Prephenate. Reaction R01715 (CDH04_01540, aroH, CDH04_00925), as in step 1 of module M00024.
2. Prephenate => 3-(4-Hydroxyphenyl)pyruvate. Prephenate + NAD+ <=> 3-(4-Hydroxyphenyl)pyruvate + CO2 + NADH + H+ (R01728, EC 1.3.1.12). Catalysed by chorismate mutase / prephenate dehydrogenase: CDH04_00925.
3. 3-(4-Hydroxyphenyl)pyruvate => L-Tyrosine. L-Tyrosine + 2-Oxoglutarate <=> 3-(4-Hydroxyphenyl)pyruvate + L-Glutamate (R00734, EC 2.6.1.1, 2.6.1.9). Catalysed by aspartate aminotransferase: CDH04_01415, CDH04_04630, CDH04_09580; histidinol-phosphate aminotransferase: hisC.

## Isoleucine biosynthesis, pyruvate => 2-oxobutanoate (module M00535, partly present)
1. Pyruvate => (R)-2-Methylmalate. Reaction R07399. No gene is listed for this step.
2. (R)-2-Methylmalate => 2-Methylmaleate. (R)-2-Methylmalate <=> 2-Methylmaleate + H2O (R03896, EC 4.2.1.35). Catalysed by 3-isopropylmalate/(R)-2-methylmalate dehydratase large subunit: leuC (CDH04_06050); 3-isopropylmalate/(R)-2-methylmalate dehydratase small subunit: leuD (CDH04_06045).
3. 2-Methylmaleate => D-erythro-3-Methylmalate. 2-Methylmaleate + H2O <=> D-erythro-3-Methylmalate (R03898, EC 4.2.1.35). Catalysed by 3-isopropylmalate/(R)-2-methylmalate dehydratase large subunit: leuC; 3-isopropylmalate/(R)-2-methylmalate dehydratase small subunit: leuD.
4. D-erythro-3-Methylmalate => 2-Oxobutanoate. 2-Oxobutanoate + CO2 + NADH + H+ <=> D-erythro-3-Methylmalate + NAD+ (R00994, EC 1.1.1.85). Catalysed by 3-isopropylmalate dehydrogenase: leuB (CDH04_06040).

## Further reactions
- L-Homoserine => O-Succinyl-L-homoserine. Succinyl-CoA + L-Homoserine <=> CoA + O-Succinyl-L-homoserine (R01777, EC 2.3.1.46). Catalysed by homoserine O-succinyltransferase/O-acetyltransferase: CDH04_09520.
- L-Threonine => 2-Oxobutanoate. L-Threonine <=> 2-Oxobutanoate + Ammonia (R00996, EC 4.3.1.19). Catalysed by L-serine/L-threonine ammonia-lyase: CDH04_04535.
- L-Methionine => S-Adenosyl-L-methionine. Orthophosphate + Diphosphate + S-Adenosyl-L-methionine <=> ATP + L-Methionine + H2O (R00177, EC 2.5.1.6). Catalysed by S-adenosylmethionine synthetase: CDH04_07620.
- L-Cystathionine => L-Cysteine. L-Cystathionine + H2O <=> L-Cysteine + Ammonia + 2-Oxobutanoate (R01001, EC 4.4.1.1). Catalysed by cystathionine gamma-lyase: CDH04_09070.
- D-Fructose 1,6-bisphosphate <=> D-Glyceraldehyde 3-phosphate. D-Fructose 1,6-bisphosphate <=> Glycerone phosphate + D-Glyceraldehyde 3-phosphate (R01068, EC 4.1.2.13). Catalysed by fructose-bisphosphate aldolase, class II: CDH04_07635.
- (S)-1-Pyrroline-5-carboxylate => L-Proline. L-Proline + NADP+ <=> (S)-1-Pyrroline-5-carboxylate + NADPH + H+ (R01251, EC 1.5.1.2). Catalysed by pyrroline-5-carboxylate reductase: CDH04_08345.
- L-Arogenate => L-Phenylalanine. L-Arogenate <=> L-Phenylalanine + H2O + CO2 (R00691, EC 4.2.1.51, 4.2.1.91). Catalysed by cyclohexadienyl dehydratase: CDH04_08840; prephenate dehydratase: CDH04_06575.
- D-Ribose 5-phosphate => 5-Phospho-alpha-D-ribose 1-diphosphate. ATP + D-Ribose 5-phosphate <=> AMP + 5-Phospho-alpha-D-ribose 1-diphosphate (R01049, EC 2.7.6.1). Catalysed by ribose-phosphate pyrophosphokinase: CDH04_06785.
- L-Aspartate 4-semialdehyde => L-2,4-Diaminobutanoate. L-Glutamate + L-Aspartate 4-semialdehyde <=> 2-Oxoglutarate + L-2,4-Diaminobutanoate (R06977, EC 2.6.1.76). Catalysed by diaminobutyrate-2-oxoglutarate transaminase: CDH04_04800.
- 3-Methyl-2-oxobutanoic acid => alpha-Isopropylmalate. alpha-Isopropylmalate + CoA <=> Acetyl-CoA + 3-Methyl-2-oxobutanoic acid + H2O (R01213, EC 2.3.3.13). Catalysed by 2-isopropylmalate synthase: CDH04_06055.
- alpha-Isopropylmalate => (2R,3S)-3-Isopropylmalate. (2R,3S)-3-Isopropylmalate <=> alpha-Isopropylmalate (R10170, EC 4.2.1.33). Catalysed by 3-isopropylmalate/(R)-2-methylmalate dehydratase large subunit: leuC; 3-isopropylmalate/(R)-2-methylmalate dehydratase small subunit: leuD.
- (2R,3S)-3-Isopropylmalate => 4-Methyl-2-oxopentanoate. (2R,3S)-3-Isopropylmalate + NAD+ <=> 4-Methyl-2-oxopentanoate + CO2 + NADH + H+ (R10052, EC 1.1.1.85). Catalysed by 3-isopropylmalate dehydrogenase: leuB.
- L-Aspartate <=> Oxaloacetate. L-Aspartate + 2-Oxoglutarate <=> Oxaloacetate + L-Glutamate (R00355, EC 2.6.1.1). Catalysed by aspartate aminotransferase: CDH04_01415, CDH04_04630, CDH04_09580.
- L-Aspartate => L-Asparagine. ATP + L-Aspartate + L-Glutamine + H2O <=> AMP + Diphosphate + L-Asparagine + L-Glutamate (R00578, EC 6.3.5.4). Catalysed by asparagine synthase (glutamine-hydrolysing): asnB (CDH04_04400).
- L-Glutamate => L-Glutamine. ATP + L-Glutamate + Ammonia <=> ADP + Orthophosphate + L-Glutamine (R00253, EC 6.3.1.2). Catalysed by glutamine synthetase: CDH04_07055, CDH04_08090.
- L-Threonine <=> Glycine. L-Threonine <=> Glycine + Acetaldehyde (R00751, EC 4.1.2.48). Catalysed by threonine aldolase: CDH04_05090.
- Glycine <=> L-Serine. 5,10-Methylenetetrahydrofolate + Glycine + H2O <=> Tetrahydrofolate + L-Serine (R00945, EC 2.1.2.1). Catalysed by glycine hydroxymethyltransferase: glyA (CDH04_06285).
- L-Serine => Pyruvate. L-Serine <=> Pyruvate + Ammonia (R00220, EC 4.3.1.17, 4.3.1.19). Catalysed by L-serine dehydratase: CDH04_06560; L-serine/L-threonine ammonia-lyase: CDH04_04535.
- L-Ornithine => L-Proline. L-Ornithine <=> L-Proline + Ammonia (R00671, EC 4.3.1.12). Catalysed by ornithine cyclodeaminase: CDH04_07565.
- (S)-1-Pyrroline-5-carboxylate => L-Proline. L-Proline + NAD+ <=> (S)-1-Pyrroline-5-carboxylate + NADH + H+ (R01248, EC 1.5.1.2). Catalysed by pyrroline-5-carboxylate reductase: CDH04_08345.
- O-Phospho-L-serine => L-Cysteine. O-Phospho-L-serine + Hydrogen sulfide <=> L-Cysteine + Orthophosphate (R07274, EC 2.5.1.47). Catalysed by cysteine synthase: cysK.
- L-Histidinol => L-Histidine. L-Histidinol + 2 NAD+ + H2O <=> L-Histidine + 2 NADH + 2 H+ (R01158, EC 1.1.1.23). Catalysed by histidinol dehydrogenase: hisD.
- L-Leucine <=> 4-Methyl-2-oxopentanoate. L-Leucine + 2-Oxoglutarate <=> 4-Methyl-2-oxopentanoate + L-Glutamate (R01090, EC 2.6.1.42). Catalysed by branched-chain amino acid aminotransferase: CDH04_00115, CDH04_06060.

## Modules complete in this genome
- Valine/isoleucine biosynthesis, pyruvate => valine / 2-oxobutanoate => isoleucine (M00019)
- Serine biosynthesis, glycerate-3P => serine (M00020)
- Cysteine biosynthesis, serine => cysteine (M00021)
- Shikimate pathway, phosphoenolpyruvate + erythrose-4P => chorismate (M00022)
- Tryptophan biosynthesis, chorismate => tryptophan (M00023)
- Histidine biosynthesis, PRPP => histidine (M00026)
- Citrate cycle, first carbon oxidation, oxaloacetate => 2-oxoglutarate (M00010)
- Glycolysis, core module involving three-carbon compounds (M00002)
- PRPP biosynthesis, ribose-5P => PRPP (M00005)
- Pentose phosphate pathway, non-oxidative phase, fructose-6P => ribose-5P (M00007)
- Threonine biosynthesis, aspartate => homoserine => threonine (M00018)
- Isoleucine biosynthesis, threonine => 2-oxobutanoate => isoleucine (M00570)
- Leucine biosynthesis, 2-oxoisovalerate => 2-oxoisocaproate (M00432)
- Arginine biosynthesis, ornithine => arginine (M00844)
